Fatty Acid Metabolism in an organism or community that the file does not name
Subsystem of SRR9206459.asm1 (Gibbons-Lab/2021_microbiome_course_data), a genome-scale metabolic model of an organism or community that the file does not name. It holds 16 reactions and 6 genes.
The model file names no subsystems; reactions are grouped by the subsystem or pathway that their identifiers have in BiGG, VMH, KEGG or MetaCyc, so a group may be only a fragment of its pathway.

- ATP + CoA + Tetradecenoate (n-C14:1) => AMP + Diphosphate + Tetradecenoyl-CoA (n-C14:1CoA) in the cytosol. Fatty acid  CoA ligase  tetradecenoate (EC 6.2.1.3), encoded by k141_47_73 or k141_48_494 or k141_60_33. MetaNetX MNXR99148.
- ATP + CoA + Hexanoate (n-C6:0) => AMP + Hexanoyl-CoA (n-C6:0CoA) + Diphosphate in the cytosol. Fatty acid  CoA ligase  hexanoate, encoded by k141_47_73.
- H+ + Malonyl CoA => Acetyl-CoA + CO2 in the cytosol. Malonyl-CoA Decarboxylase cytoplasmic (EC 4.1.1.9), encoded by k141_29_104. Rhea 18781, 18782; KEGG R00233; MetaNetX MNXR101412.
- Acetyl-CoA + 8 H+ + 3 Malonyl CoA + 6 NADPH => 3 CO2 + 4 CoA + 2 H2O + 6 NADP+ + Octanoate (n-C8:0) in the cytosol. Fatty acid synthase  n C80   lumped reaction (EC 2.3.1.85), encoded by k141_55_57. MetaNetX MNXR99416.
- 3 H+ + Malonyl CoA + 2 NADPH + Octanoate (n-C8:0) => CO2 + CoA + Decanoate (n-C10:0) + H2O + 2 NADP+ in the cytosol. Fatty acid synthase  n C100 (EC 2.3.1.85), encoded by k141_55_57. MetaNetX MNXR99382.
- Decanoate (n-C10:0) + 3 H+ + Malonyl CoA + 2 NADPH => CO2 + CoA + Dodecanoate (n-C12:0) + H2O + 2 NADP+ in the cytosol. Fatty acid synthase  n C120 (EC 2.3.1.85), encoded by k141_55_57. MetaNetX MNXR99386.
- Dodecanoate (n-C12:0) + 3 H+ + Malonyl CoA + 2 NADPH => CO2 + CoA + H2O + 2 NADP+ + Tetradecanoate (n-C14:0) in the cytosol. Fatty acid synthase  n C140 (EC 2.3.1.85), encoded by k141_48_116 or k141_55_57. MetaNetX MNXR99390.
- 3 H+ + Malonyl CoA + 2 NADPH + Tetradecanoate (n-C14:0) => CO2 + CoA + H2O + Hexadecanoate (n-C16:0) + 2 NADP+ in the cytosol. Fatty acid synthase  n C160 (EC 2.3.1.85), encoded by k141_55_57. MetaNetX MNXR99396.
- 3 H+ + Hexadecanoate (n-C16:0) + Malonyl CoA + 2 NADPH => CO2 + CoA + H2O + 2 NADP+ + Octadecanoate (n-C18:0) in the cytosol. Fatty acid synthase  n C180 (EC 2.3.1.85), encoded by k141_55_57. MetaNetX MNXR99402.
- ATP + 9 CoA + 8 FAD + 8 H2O + 8 NAD+ + Octadecanoate (n-C18:0) => 9 Acetyl-CoA + AMP + 8 FADH2 + 8 H+ + 8 NADH + Diphosphate in the cytosol. Fatty acid oxidation (octadecanoate), no gene assigned. MetaNetX MNXR99259.
- 4 H+ + Hexadecanoate (n-C16:0) + Malonyl CoA + 3 NADPH + O2 => CO2 + CoA + 3 H2O + 3 NADP+ + Octadecenoate (n-C18:1) in the cytosol. Fatty acid synthase  n C181, encoded by k141_55_57. MetaNetX MNXR99406.
- 4 H+ + Malonyl CoA + 3 NADPH + O2 + Tetradecanoate (n-C14:0) => CO2 + CoA + 3 H2O + Hexadecenoate (n-C16:1) + 3 NADP+ in the cytosol. Fatty acid synthase  n C161, encoded by k141_55_57. MetaNetX MNXR99400.
- ATP + 8 CoA + 6 FAD + 7 H2O + Hexadecenoate (n-C16:1) + 7 NAD+ => 8 Acetyl-CoA + AMP + 6 FADH2 + 7 H+ + 7 NADH + Diphosphate in the cytosol. FAO11, no gene assigned. MetaNetX MNXR99247.
- ATP + CoA + Dodecanoate (n-C12:0) => AMP + Dodecanoyl-CoA (n-C12:0CoA) + Diphosphate in the cytosol. Long-Chain-Fatty-Acid Coenzyme A Ligase, encoded by k141_47_73 or k141_48_494 or k141_60_33.
- H2O + Pentanoyl-CoA => CoA + H+ + Pentanoate in the cytosol. Fatty acid CoA thioesterase  pentanoate, no gene assigned.
- ATP + CoA + Pentanoate => AMP + Diphosphate + Pentanoyl-CoA in the cytosol. Fatty acid  CoA ligase  pentanoate, encoded by k141_47_73.

Genes: k141_47_73, k141_48_494, k141_60_33, k141_55_57, k141_48_116, k141_29_104